Gut microbiome atlas model msp_0313: Lipoic acid metabolism
Organism: Veillonella parvula (metagenomic species pangenome msp_0313)
3 reactions.
The model file names no subsystems; reactions are grouped by the subsystem or pathway that their identifiers have in BiGG, VMH, KEGG or MetaCyc, so a group may be only a fragment of its pathway.

1. ATP:lipoate adenylyltransferase (rxn07584), EC 2.7.7.63
   ATP + H+ + Lipoate <=> PPi + Lipoyl-AMP  (cytosol)

2. rxn07585, EC 2.7.7.63
   Lipoyl-AMP + Apoprotein => AMP + H+ + Protein N6-(lipoyl)lysine  (cytosol)

3. protein N6-(octanoyl)lysine:sulfur sulfurtransferase (rxn14033), EC 2.8.1.8
   2 S-Adenosyl-L-methionine + 2 S + Protein N6-(octanoyl)lysine => 2 L-Methionine + 2 5'-Deoxyadenosine + Protein N6-(lipoyl)lysine  (cytosol)